Pentose and glucuronate interconversions in Lactobacillus sp. UMNPBX18
Subsystem of Lactobacillus sp. UMNPBX18 (Tjmoutinho/Lactobacillus), a genome-scale metabolic model of Lactobacillus sp. UMNPBX18. It holds 7 reactions and 11 genes.
The model file names no subsystems; reactions are grouped by the subsystem or pathway that their identifiers have in BiGG, VMH, KEGG or MetaCyc, so a group may be only a fragment of its pathway.

1. D-xylose aldose-ketose-isomerase (rxn01044_c), EC 5.3.1.5
   Xylose <-> D-Lyxulose  (cytosol)
   Genes: 2042029_._3_._peg_._1663 or 2042029_._3_._peg_._786

2. ATP:D-xylulose 5-phosphotransferase (rxn01199_c), EC 2.7.1.17
   ATP + D-Lyxulose <-> ADP + H+ + D-Xylulose5-phosphate  (cytosol)
   Genes: 2042029_._3_._peg_._791

3. UTP:alpha-D-glucose-1-phosphate uridylyltransferase (rxn00213_c), EC 2.7.7.9
   UTP + Glucose-1-phosphate <-> PPi + UDP-glucose  (cytosol)
   Genes: 2042029_._3_._peg_._157

4. L-ribulose-5-phosphate 3-epimerase (rxn02321_c), EC 5.-.-.-, 5.1.3.1, 5.1.3.22
   L-ribulose-5-phosphate <-> L-Xylulose 5-phosphate  (cytosol)
   Genes: 2042029_._3_._peg_._519

5. L-Arabitol:NADP+ 1-oxidoreductase (rxn01291_c), EC 1.1.1.21
   NADP + L-Lyxitol <-> NADPH + H+ + L-Arabinose  (cytosol)
   Genes: 2042029_._3_._peg_._1844 or 2042029_._3_._peg_._2052 or 2042029_._3_._peg_._450 or 2042029_._3_._peg_._591

6. L-Arabinose aldose-ketose-isomerase (rxn01292_c), EC 5.3.1.4
   L-Arabinose <-> L-Ribulose  (cytosol)
   Genes: 2042029_._3_._peg_._1852

7. L-xylulose 1-phosphate glycolaldehyde-lyase (glycerone-phosphate-forming) (rxn01308_c), EC 4.1.2.19
   L-Xylulose 1-phosphate <-> Glycerone-phosphate + Glycolaldehyde  (cytosol)
   Genes: 2042029_._3_._peg_._1008